Pantothenate and CoA biosynthesis in Histophilus somni 2336
Subsystem of KBase model GCF_000019405.1, a genome-scale metabolic model of Histophilus somni 2336. It holds 11 reactions and 6 genes.
The model file names no subsystems; reactions are grouped by the subsystem or pathway that their identifiers have in BiGG, VMH, KEGG or MetaCyc, so a group may be only a fragment of its pathway.

reaction | equation | compartment | EC | gene rule | PMID
rxn12510_c0: ATP:pantothenate 4'-phosphotransferase | ATP + PAN ⇌ ADP + H+ + 4-phosphopantothenate | cytosol | 2.7.1.33 | coaA | -
rxn09177_c0: (R)-4'-Phosphopantothenate:L-cysteine ligase | CTP + L-Cysteine + 4-phosphopantothenate → PPi + CMP + 2 H+ + (R)-4'-Phosphopantothenoyl-L-cysteine | cytosol | 6.3.2.5 | coaBC | -
rxn02341_c0: N-[(R)-4'-Phosphopantothenoyl]-L-cysteine carboxy-lyase | H+ + (R)-4'-Phosphopantothenoyl-L-cysteine → CO2 + Phosphopantetheine | cytosol | 4.1.1.36 | coaBC | -
rxn02175_c0: ATP:pantetheine-4'-phosphate adenylyltransferase | ATP + Phosphopantetheine ⇌ PPi + Dephospho-CoA | cytosol | 2.7.7.3 | coaD | -
rxn00100_c0: ATP:dephospho-CoA 3'-phosphotransferase | ATP + Dephospho-CoA → ADP + CoA + H+ | cytosol | 2.7.1.24 | coaE | -
rxn12512_c0: (R)-4'-Phosphopantothenate:L-cysteine ligase | ATP + L-Cysteine + 4-phosphopantothenate → PPi + AMP + 2 H+ + (R)-4'-Phosphopantothenoyl-L-cysteine | cytosol | 6.3.2.5, 6.3.2.51 | coaBC | -
rxn01790_c0: (R)-Pantoate:NADP+ 2-oxidoreductase | NADP + Pantoate ⇌ NADPH + H+ + 2-Dehydropantoate | cytosol | 1.1.1.169 | ilvC | -
rxn02186_c0: 2,3-Dihydroxy-3-methylbutanoate:NADP+ oxidoreductase (isomerizing) | NADPH + H+ + ALCTT ⇌ NADP + 2,3-Dihydroxy-isovalerate | cytosol | 1.1.1.86 | ilvC | -
rxn00898_c0: 2,3-Dihydroxy-3-methylbutanoate hydro-lyase | 2,3-Dihydroxy-isovalerate → H2O + 3-Methyl-2-oxobutanoate | cytosol | 4.2.1.9 | ilvD | -
rxn00912_c0: 5,10-Methylenetetrahydrofolate:3-methyl-2-oxobutanoate hydroxymethyltransferase | H2O + 3-Methyl-2-oxobutanoate + 5-10-Methylenetetrahydrofolate → Tetrahydrofolate + 2-Dehydropantoate | cytosol | 2.1.2.11 | - | -
rxn06023_c0: CoA:apo-[acyl-carrier-protein] pantetheinephosphotransferase | CoA + apo-ACP → Adenosine 3-5-bisphosphate + ACP | cytosol | 2.7.8.-, 2.7.8.7 | - | -